GCA_001314995.1 (dienerlab/2026_strain_course): L-ornithine degradation II (Stickland reaction)
Organism: an organism or community that the file does not name
5 reactions and 3 genes.

reaction | equation | compartment | EC | gene rule | PMID
rxn00417_c0: glutamine racemase | L-Glutamine <-> D-Glutamine | cytosol | 5.1.1.10, 5.1.1.1 | CP012938_1_1405 or CP012938_1_4275 or CP012938_1_4319 | -
rxn00425_c0: serine racemase | L-Serine <-> D-Serine | cytosol | 5.1.1.10, 5.1.1.1 | CP012938_1_1405 or CP012938_1_4275 or CP012938_1_4319 | -
rxn00472_c0: ornithine racemase | Ornithine <-> D-Ornithine | cytosol | 5.1.1.10, 5.1.1.1 | CP012938_1_1405 or CP012938_1_4275 or CP012938_1_4319 | -
rxn00652_c0: 2-Amino-3-mercaptopropionic acid racemase | L-Cysteine <-> D-Cysteine | cytosol | 5.1.1.10, 5.1.1.1 | CP012938_1_1405 or CP012938_1_4275 or CP012938_1_4319 | -
rxn05955_c0: amino-acid racemase | L-Amino acid <-> D-Amino acid | cytosol | 5.1.1.10, 5.1.1.1 | CP012938_1_1405 or CP012938_1_4275 or CP012938_1_4319 | -